Organism: Saccharomyces cerevisiae S288C
Source: YMDB

Reactions of these enzymes among the pathway's metabolites:
1. PA(14:1(11Z)/18:0) + Hydrogen Ion + Cytidine triphosphate => Pyrophosphate + CDP-DG(14:1(11Z)/18:0); enzyme: Phosphatidate cytidylyltransferase (CDS1), Phosphatidate cytidylyltransferase, mitochondrial (TAM41)
2. CDP-DG(14:1(11Z)/18:0) + Glycerol 3-phosphate => PGP(14:1(11Z)/18:0) + Hydrogen Ion + Cytidine monophosphate; enzyme: CDP-diacylglycerol--glycerol-3-phosphate 3-phosphatidyltransferase (PGS1)
3. PGP(14:1(11Z)/18:0) + Water => Phosphate + PG(14:1(11Z)/18:0); enzyme: Phosphatidylglycerophosphatase GEP4, mitochondrial (GEP4)
4. PG(14:1(11Z)/18:0) + CDP-DG(18:1(11Z)/20:1(13Z)) => Cytidine monophosphate + Hydrogen Ion + CL(14:1(11Z)/18:0/18:1(11Z)/20:1(13Z)); enzyme: Cardiolipin synthase (CRD1)
5. CL(14:1(11Z)/18:0/18:1(11Z)/20:1(13Z)) => 1-MLCL(0:0/16:0/16:0/16:0); enzyme: Cld1p (N1P9W4)
6. 2-MLCL(16:0/16:0/16:0/0:0) => CL(14:1(11Z)/18:0/18:1(11Z)/20:1(13Z)); enzyme: Taz1p (N1NWI7)

Proteins:
Probable 1-acyl-sn-glycerol-3-phosphate acyltransferase (SLC1, YDL052C, P33333); Glycerol-3-phosphate O-acyltransferase 1 (GPT1, YBL011W, P32784); Glycerol-3-phosphate O-acyltransferase 2 (GPT2, YKR067W, P36148); Lysophospholipid acyltransferase (ALE1, YOR175C, Q08548); CDP-diacylglycerol--glycerol-3-phosphate 3-phosphatidyltransferase (PGS1, YCL004W, P25578); Phosphatidate cytidylyltransferase (CDS1, YBR029C, P38221); Cardiolipin synthase (CRD1, YDL142C, Q07560); Lipase 5 (TGL5, YOR081C, Q12043); Lipase 4 (TGL4, YKR089C, P36165); Phosphatidylglycerophosphatase GEP4, mitochondrial (GEP4, YHR100C, P38812); Taz1p (N1NWI7); Cld1p (N1P9W4); Mitochondrial distribution and morphology protein 35 (MDM35, YKL053C-A, O60200); Mitochondrial distribution and morphology protein 10 (MDM10, YAL010C, P18409); Maintenance of mitochondrial morphology protein 1 (MMM1, YLL006W, P41800); Mitochondrial distribution and morphology protein 34 (MDM34, YGL219C, P53083); Phosphatidate cytidylyltransferase, mitochondrial (TAM41, YGR046W, P53230); Protein UPS1, mitochondrial (UPS1, YLR193C, Q05776); Lysophosphatidic acid:oleoyl-CoA acyltransferase 1 (LOA1, YPR139C, Q06508); Mitochondrial distribution and morphology protein 12 (MDM12, YOL009C, Q92328)

Metabolites:
Coenzyme A; Glycerol 3-phosphate; Pyrophosphate; LPA(16:0/0:0); Cytidine triphosphate; Palmityl-CoA; Dihydroxyacetone phosphate; Cytidine monophosphate; NADPH; NADP; hexadec-2-enoyl-CoA; palmitoyl-CoA; hydron; water; phosphate; PA(16:0/16:1(9Z)); CL(14:1(11Z)/18:0/18:1(11Z)/20:1(13Z)); 1-MLCL(0:0/16:0/16:0/16:0); 2-MLCL(16:0/16:0/16:0/0:0); CDP-DG(14:1(11Z)/18:0); CDP-DG(18:1(11Z)/20:1(13Z)); PA(14:1(11Z)/18:0); PGP(14:1(11Z)/18:0); PG(14:1(11Z)/18:0); Glycerone phosphate

Pathway: Cardiolipin Biosynthesis CL(14:1(11Z)/18:0/18:1(11Z)/20:1(13Z)) (PW010250)